1,5-anhydrofructose degradation in an organism or community that the file does not name
Subsystem of C_beijerinckii_791 (DriesClose/Validation-PaRMMoSaHN), a genome-scale metabolic model of an organism or community that the file does not name. It holds 7 reactions and 4 genes.

reaction | equation | compartment | EC | gene rule | PMID
rxn00558_c0: D-glucose-6-phosphate aldose-ketose-isomerase | D-glucose-6-phosphate ⇌ D-fructose-6-phosphate | cytosol | 5.3.1.9 | HFBJIN_01820 | -
rxn00559_c0: D-mannose-6-phosphate aldose-ketose-isomerase | D-mannose-6-phosphate ⇌ D-fructose-6-phosphate | cytosol | 5.3.1.8 | HFBJIN_05420 | -
rxn02380_c0: beta-D-Glucose 6-phosphate ketol-isomerase | beta-D-Glucose 6-phosphate ⇌ D-fructose-6-phosphate | cytosol | 5.3.1.9 | HFBJIN_01820 | -
rxn00975_c0: ATP:D-mannose 6-phosphotransferase | ATP + D-Mannose → H+ + ADP + D-mannose-6-phosphate | cytosol | 2.7.1.7 | HFBJIN_24080 or HFBJIN_24985 | -
rxn15270_c0: D-mannose-6-phosphate aldose-ketose-isomerase | D-mannose-6-phosphate ⇌ 6-O-phosphonato-beta-D-fructofuranose | cytosol | 5.3.1.8 | HFBJIN_05420 | -
rxn15364_c0: alpha-D-Glucose 6-phosphate ketol-isomerase | 6-O-phosphonato-alpha-D-glucopyranose ⇌ 6-O-phosphonato-beta-D-fructofuranose | cytosol | 5.3.1.9 | HFBJIN_01820 | -
rxn01977_c0: alpha-D-Glucose 6-phosphate ketol-isomerase | D-glucose-6-phosphate ⇌ beta-D-Glucose 6-phosphate | cytosol | 5.3.1.9 | HFBJIN_01820 | -